Mycolic acid biosynthesis - Escherichia coli K-12 W3110
KEGG pathway ecj00074
Organism: Escherichia coli K-12 W3110 (Prokaryotes > Bacteria > Enterobacteria > Escherichia)
The steps and any description are KEGG's general ones. This genome's genes are matched to them by orthology.
Class: Metabolism > Lipid metabolism

Mycolic acids are alpha-alkyl, beta-hydroxy long-chain fatty acids, which are essential components of the cell walls of mycobacteria and related bacteria such as Nocardia and Rhodococcus. The structures of mycolic acids are composed of a meromycolic chain and an alpha-branch. Functional groups and carbon chain lengths vary depending on the genus, species and strain levels of bacteria. Corynebacteria also synthesize mycolic acids, called corynomycolic acids, which are shorter and less modified than mycobacterial mycolic acids. In mycobacteria, the biosynthetic pathway starts with de novo synthesis and elongation of fatty acids by FAS I and FAS II, respectively. FAS II products undergo further elongation, desaturation and modification to produce meromycolic acids, while carboxylation of very-long-chain acyl-CoA further elongated by FAS I yields carboxyacyl-CoA (alpha-branch). Mycolic beta-ketoester formed by condensation of the activated meromycolic chain and the carboxylated acyl chain, upon reduction, leads to the mature mycolate, TMM (trehalose monomycolate). Mycolyltransferase (Ag85) then catalyzes the transfer of a mycolate from TMM to the cell wall arabinogalactan and to other TMMs to form mAGP and TDM (trehalose dimycolate), respectively.

Reactions
- Malonyl-CoA + Acyl-carrier protein => Malonyl-[acyl-carrier protein]. Malonyl-CoA + Acyl-carrier protein <=> CoA + Malonyl-[acyl-carrier protein] (R01626, EC 2.3.1.39). Catalysed by [acyl-carrier-protein] S-malonyltransferase: fabD (JW1078).
- Apo-[acyl-carrier protein] => Acyl-carrier protein. CoA + Apo-[acyl-carrier protein] <=> Adenosine 3',5'-bisphosphate + Acyl-carrier protein (R01625, EC 2.7.8.7). Catalysed by holo-[acyl-carrier protein] synthase: acpS (JW2547); enterobactin synthetase component D / holo-[acyl-carrier protein] synthase: entD (JW5085).

Compounds on the reference map, across all species
Acetyl-CoA; D-Glucose; Malonyl-CoA; Acyl-carrier protein; alpha,alpha-Trehalose; Malonyl-[acyl-carrier protein]; Long-chain acyl-CoA; Apo-[acyl-carrier protein]; Long-chain acyl-[acyl-carrier protein]; Very-long-chain acyl-CoA; Glucose monomycolate; Very-long-chain alpha-carboxyacyl-CoA; Long-chain 3-oxoacyl-[acyl-carrier protein]; Long-chain (3R)-3-hydroxyacyl-[acyl-carrier protein]; Long-chain trans-2-enoyl-[acyl-carrier protein]; Very-long-chain acyl-[acyl-carrier protein]; Very-long-chain 3-oxoacyl-[acyl-carrier protein]; Very-long-chain (3R)-3-hydroxyacyl-[acyl-carrier protein]; Very-long-chain trans-2-enoyl-[acyl-carrier protein]; Ultra-long-chain mono-unsaturated acyl-[acyl-carrier protein]; Ultra-long-chain mono-unsaturated 3-oxo-fatty acyl-[acyl-carrier protein]; Ultra-long-chain mono-unsaturated (3R)-3-hydroxyacyl-[acyl-carrier protein]; Ultra-long-chain mono-unsaturated trans-2-enoyl-[acyl-carrier protein]; Ultra-long-chain di-unsaturated acyl-[acyl-carrier protein]; Ultra-long-chain di-unsaturated 3-oxo-fatty acyl-[acyl-carrier protein]; Ultra-long-chain di-unsaturated (3R)-3-hydroxyacyl-[acyl-carrier protein]; Ultra-long-chain di-unsaturated trans-2-enoyl-[acyl-carrier protein]; Meromycolic acid; Meromycoloyl-[acp Pks13]; Trehalose mycolic-beta-ketoester; Trehalose monomycolate; Trehalose dimycolate; Mycolic acid; mAGP

Related pathways
- Fatty acid biosynthesis; Starch and sucrose metabolism
